One subsystem of Achromobacter xylosoxidans GCA_000165835.1 (cristalzucsd/Achromobacter_xylosoxidans), a genome-scale metabolic model of Achromobacter xylosoxidans: 3 reactions and 6 genes.
The model file names no subsystems; reactions are grouped by the subsystem or pathway that their identifiers have in BiGG, VMH, KEGG or MetaCyc, so a group may be only a fragment of its pathway.

1. Methylcrotonoyl-CoA carboxylase, EC 6.4.1.4
   ATP + Bicarbonate + 3-Methylbut-2-enoyl-CoA -> H+ + ADP + Phosphate + 3-Methylglutaconyl-CoA  (cytoplasm)
   Genes: G_ADP13473__46__1 and G_ADP13474__46__1

2. Methylglutaconyl-CoA hydratase, EC 4.2.1.18
   H2O + 3-Methylglutaconyl-CoA <-> Hydroxymethylglutaryl CoA  (cytoplasm)
   Genes: G_ADP15727__46__1

3. 2-oxoisovalerate dehydrogenase (acylating; 4-methyl-2-oxopentaoate), EC 1.2.1, 1.2.1.25
   Nicotinamide adenine dinucleotide + 4-Methyl-2-oxopentanoate + Coenzyme A <-> Nicotinamide adenine dinucleotide - reduced + CO2 + Isovaleryl-CoA  (cytoplasm)
   Genes: G_ADP15950__46__1 and G_ADP15952__46__1 and G_ADP15949__46__1 and G_ADP15950__46__1

Subsystem: Valine, leucine and isoleucine degradation